One subsystem of NT5004 (franciscozorrilla/melanie_screen_GEMs), a genome-scale metabolic model of an organism or community that the file does not name: 100 reactions and 49 genes.
The model file names no subsystems; reactions are grouped by the subsystem or pathway that their identifiers have in BiGG, VMH, KEGG or MetaCyc, so a group may be only a fragment of its pathway.

1. Adenylate kinase, EC 2.7.4.3
   AMP + ATP <-> 2 ADP  (cytosol)
   Genes: NZ_CP040530_1_2292

2. Adentylate kinase (GTP), EC 2.7.4.4
   AMP + GTP <-> ADP + GDP  (cytosol)
   Genes: NZ_CP040530_1_2292 or NZ_CP040530_1_4751

3. Adenylate cyclase, EC 4.6.1.1
   ATP -> CAMP + Diphosphate  (cytosol)
   Genes: NZ_CP040530_1_636

4. 3',5'-cyclic-nucleotide phosphodiesterase, EC 3.1.4.53
   CAMP + H2O -> AMP + H+  (cytosol)

5. AMP nucleosidase, EC 3.2.2.4
   AMP + H2O -> Adenine + Alpha-D-Ribose 5-phosphate  (cytosol)
   Genes: NZ_CP040530_1_3605

6. Adenine phosphoribosyltransferase, EC 2.4.2.8
   Adenine + 5-Phospho-alpha-D-ribose 1-diphosphate -> AMP + Diphosphate  (cytosol)
   Genes: NZ_CP040530_1_1149

7. Purine-nucleoside phosphorylase (Adenosine), EC 2.4.2.1
   Adenosine + Phosphate <-> Adenine + Alpha-D-Ribose 1-phosphate  (cytosol)
   Genes: NZ_CP040530_1_2462 or NZ_CP040530_1_4619

8. Purine-nucleoside phosphorylase (Deoxyadenosine), EC 2.4.2.1
   Deoxyadenosine + Phosphate <-> 2-Deoxy-D-ribose 1-phosphate + Adenine  (cytosol)
   Genes: NZ_CP040530_1_2462 or NZ_CP040530_1_4619

9. Deoxyuridine phosphorylase, EC 2.4.2.4
   Deoxyuridine + Phosphate <-> 2-Deoxy-D-ribose 1-phosphate + Uracil  (cytosol)
   Genes: NZ_CP040530_1_4619

10. Purine-nucleoside phosphorylase (Deoxyguanosine), EC 2.4.2.4
   Deoxyguanosine + Phosphate <-> 2-Deoxy-D-ribose 1-phosphate + Guanine  (cytosol)
   Genes: NZ_CP040530_1_2462 or NZ_CP040530_1_4619

11. Purine-nucleoside phosphorylase (Deoxyinosine), EC 2.4.2.4
   Deoxyinosine + Phosphate <-> 2-Deoxy-D-ribose 1-phosphate + Hypoxanthine  (cytosol)
   Genes: NZ_CP040530_1_2462 or NZ_CP040530_1_4619

12. Hypoxanthine phosphoribosyltransferase (Hypoxanthine), EC 2.4.2.8
   Hypoxanthine + 5-Phospho-alpha-D-ribose 1-diphosphate -> IMP + Diphosphate  (cytosol)
   Genes: NZ_CP040530_1_2291

13. Purine-nucleoside phosphorylase (Inosine), EC 2.4.2.15
   Inosine + Phosphate <-> Hypoxanthine + Alpha-D-Ribose 1-phosphate  (cytosol)
   Genes: NZ_CP040530_1_2462 or NZ_CP040530_1_4619

14. Purine-nucleoside phosphorylase (Guanosine), EC 2.4.2.15
   Guanosine + Phosphate <-> Guanine + Alpha-D-Ribose 1-phosphate  (cytosol)
   Genes: NZ_CP040530_1_2462 or NZ_CP040530_1_4619

15. Guanine deaminase, EC 3.5.4.3
   Guanine + H+ + H2O -> Ammonium + Xanthine  (cytosol)
   Genes: NZ_CP040530_1_3030

16. Purine-nucleoside phosphorylase (Xanthosine), EC 2.4.2.1
   Phosphate + Xanthosine <-> Alpha-D-Ribose 1-phosphate + Xanthine  (cytosol)
   Genes: NZ_CP040530_1_2462 or NZ_CP040530_1_4619

17. Xanthine phosphoribosyltransferase, EC 2.4.2.8
   5-Phospho-alpha-D-ribose 1-diphosphate + Xanthine -> Diphosphate + Xanthosine 5'-phosphate  (cytosol)
   Genes: NZ_CP040530_1_3135

18. 5'-nucleotidase (XMP), EC 3.1.3.5
   H2O + Xanthosine 5'-phosphate -> Phosphate + Xanthosine  (cytosol)
   Genes: NZ_CP040530_1_3967

19. Guanine phosphoribosyltransferase, EC 2.4.2.8
   Guanine + 5-Phospho-alpha-D-ribose 1-diphosphate -> GMP + Diphosphate  (cytosol)
   Genes: NZ_CP040530_1_2291

20. Guanylate kinase (GMP:ATP), EC 2.7.4.8
   ATP + GMP <-> ADP + GDP  (cytosol)
   Genes: NZ_CP040530_1_4751

21. 5'-nucleotidase (GMP), EC 3.1.3.5
   GMP + H2O -> Guanosine + Phosphate  (cytosol)
   Genes: NZ_CP040530_1_3967

22. Uracil phosphoribosyltransferase, EC 2.4.2.9
   5-Phospho-alpha-D-ribose 1-diphosphate + Uracil -> Diphosphate + UMP  (cytosol)
   Genes: NZ_CP040530_1_654

23. 5'-nucleotidase (UMP), EC 3.1.3.5
   H2O + UMP -> Phosphate + Uridine  (cytosol)
   Genes: NZ_CP040530_1_129 or NZ_CP040530_1_3967

24. Uridine kinase  ATPUridine, EC 2.7.1.48
   ATP + Uridine -> ADP + H+ + UMP  (cytosol)
   Genes: NZ_CP040530_1_2895 or NZ_CP040530_1_383

25. UMP kinase, EC 2.7.4.4
   ATP + UMP <-> ADP + UDP  (cytosol)
   Genes: NZ_CP040530_1_102 or NZ_CP040530_1_2215 or NZ_CP040530_1_4805

26. Uridine kinase (GTP:Uridine), EC 2.7.1.48
   GTP + Uridine -> GDP + H+ + UMP  (cytosol)
   Genes: NZ_CP040530_1_2895 or NZ_CP040530_1_383

27. Ap4A synthetase, EC 2.7.7
   2 ATP + H+ -> P1,P4-Bis(5'-adenosyl) tetraphosphate + Diphosphate  (cytosol)
   Genes: NZ_CP040530_1_4867

28. Ap4A hydrolase, EC 3.6.1.41
   P1,P4-Bis(5'-adenosyl) tetraphosphate + H2O -> 2 ADP + 2 H+  (cytosol)

29. ATP amine hydrolysis (spontaneous), EC 3.5.4.18
   ATP + H+ + H2O -> ITP + Ammonium  (cytosol)
   Genes: none (spontaneous)

30. Adentylate kinase (ITP)
   AMP + ITP <-> ADP + IDP  (cytosol)
   Genes: NZ_CP040530_1_2292

31. Nucleoside-triphosphatase (ITP), EC 3.6.1.5
   H2O + ITP -> H+ + IDP + Phosphate  (cytosol)
   Genes: NZ_CP040530_1_110

32. Nucleoside triphosphate pyrophosphorylase (itp), EC 3.6.1.8
   H2O + ITP -> H+ + IMP + Diphosphate  (cytosol)
   Genes: NZ_CP040530_1_1003 or NZ_CP040530_1_2256

33. Cytosine deaminase, EC 3.5.4.1
   Cytosine + H+ + H2O -> Ammonium + Uracil  (cytosol)
   Genes: NZ_CP040530_1_94

34. Cytidylate kinase (CMP), EC 2.7.4.25
   ATP + CMP <-> ADP + CDP  (cytosol)
   Genes: NZ_CP040530_1_2215 or NZ_CP040530_1_4805

35. Nucleoside-diphosphate kinase (ATP:CDP), EC 2.7.4.6
   ATP + CDP <-> ADP + CTP  (cytosol)
   Genes: NZ_CP040530_1_1820

36. Nucleoside-triphosphatase (CTP), EC 3.6.1.5
   CTP + H2O -> CDP + H+ + Phosphate  (cytosol)
   Genes: NZ_CP040530_1_1003 or NZ_CP040530_1_110

37. Ribonucleoside-diphosphate reductase (CDP), EC 1.17.4.1
   CDP + Reduced thioredoxin -> DCDP + H2O + Oxidized thioredoxin  (cytosol)
   Genes: NZ_CP040530_1_2929 or NZ_CP040530_1_3 or NZ_CP040530_1_4024 or NZ_CP040530_1_4190 or NZ_CP040530_1_89 or NZ_CP040530_1_943

38. Cytidylate kinase (dCMP), EC 2.7.4.25
   ATP + DCMP <-> ADP + DCDP  (cytosol)
   Genes: NZ_CP040530_1_4805

39. Nucleoside-diphosphate kinase (ATP:dCDP), EC 2.7.4.6
   ATP + DCDP <-> ADP + DCTP  (cytosol)
   Genes: NZ_CP040530_1_1820

40. DCTP deaminase, EC 3.5.4.13
   DCTP + H+ + H2O -> DUTP + Ammonium  (cytosol)
   Genes: NZ_CP040530_1_2165

41. DUTP diphosphatase, EC 3.6.1.23
   DUTP + H2O -> DUMP + H+ + Diphosphate  (cytosol)
   Genes: NZ_CP040530_1_1348 or NZ_CP040530_1_2256

42. 5'-nucleotidase (dUMP), EC 3.1.3.89
   DUMP + H2O -> Deoxyuridine + Phosphate  (cytosol)
   Genes: NZ_CP040530_1_129 or NZ_CP040530_1_3967

43. Deoxyuridine kinase (ATP:Deoxyuridine), EC 2.7.1.21
   ATP + Deoxyuridine -> ADP + DUMP + H+  (cytosol)
   Genes: NZ_CP040530_1_133

44. Thymidylate synthase, EC 2.1.1.45
   DUMP + 5,10-Methylenetetrahydrofolate -> 7,8-Dihydrofolate + DTMP  (cytosol)
   Genes: NZ_CP040530_1_4792

45. DTMP kinase, EC 2.7.4.9
   ATP + DTMP <-> ADP + DTDP  (cytosol)

46. Nucleoside-diphosphate kinase (ATP:dTDP), EC 2.7.4.6
   ATP + DTDP <-> ADP + DTTP  (cytosol)
   Genes: NZ_CP040530_1_1820

47. Nucleoside triphosphate pyrophosphorylase (dttp), EC 3.6.1.19
   DTTP + H2O -> DTMP + H+ + Diphosphate  (cytosol)
   Genes: NZ_CP040530_1_2256

48. 5'-nucleotidase (dTMP), EC 3.1.3.89
   DTMP + H2O -> Phosphate + Thymidine  (cytosol)
   Genes: NZ_CP040530_1_129 or NZ_CP040530_1_3967

49. Thymidine kinase (ATP:thymidine), EC 2.7.1.21
   ATP + Thymidine -> ADP + DTMP + H+  (cytosol)
   Genes: NZ_CP040530_1_133

50. Uridylate kinase (dUMP), EC 2.7.4.9
   ATP + DUMP <-> ADP + DUDP  (cytosol)
   Genes: NZ_CP040530_1_4805

51. Nucleoside-diphosphate kinase (ATP:dUDP), EC 2.7.4.6
   ATP + DUDP <-> ADP + DUTP  (cytosol)
   Genes: NZ_CP040530_1_1820

52. Nucleoside triphosphate pyrophosphorylase (dctp), EC 3.6.1.65
   DCTP + H2O -> DCMP + H+ + Diphosphate  (cytosol)
   Genes: NZ_CP040530_1_2256

53. 5'-nucleotidase (dCMP), EC 3.1.3.89
   DCMP + H2O -> Deoxycytidine + Phosphate  (cytosol)
   Genes: NZ_CP040530_1_3967

54. Deoxycytidine deaminase, EC 3.5.4.5
   Deoxycytidine + H+ + H2O -> Deoxyuridine + Ammonium  (cytosol)
   Genes: NZ_CP040530_1_4274

55. Nucleoside triphosphate pyrophosphorylase (ctp), EC 3.6.1.8
   CTP + H2O -> CMP + H+ + Diphosphate  (cytosol)
   Genes: NZ_CP040530_1_2256

56. Ribonucleoside triphosphate reductase  CTP, EC 1.17.4.2
   CTP + Reduced thioredoxin -> DCTP + H2O + Oxidized thioredoxin  (cytosol)
   Genes: NZ_CP040530_1_4740 or NZ_CP040530_1_943

57. Ribonucleoside-triphosphate reductase (CTP) (flavodoxin)
   CTP + Flavodoxin (reduced) - obsolete -> DCTP + H2O + Flavodoxin (oxidized) - obsolete  (cytosol)
   Genes: NZ_CP040530_1_3224 or NZ_CP040530_1_4741 or (NZ_CP040530_1_3224 and NZ_CP040530_1_4741)

58. Ribonucleoside-triphosphate reductase (CTP) (flavodoxin)
   CTP + 2 Flavodoxin reduced + 2 H+ -> DCTP + 2 Flavodoxin semi oxidized + H2O  (cytosol)
   Genes: NZ_CP040530_1_3224 or NZ_CP040530_1_4741 or (NZ_CP040530_1_3224 and NZ_CP040530_1_4741)

59. Diguanylate cyclase
   2 GTP -> 2 Diphosphate + Cyclic diguanosine monophosphate  (cytosol)
   Genes: NZ_CP040530_1_1697 or NZ_CP040530_1_3399 or NZ_CP040530_1_4494 or NZ_CP040530_1_789

60. GTP amine hydrolysis (spontaneous)
   GTP + H+ + H2O -> Ammonium + XTP  (cytosol)
   Genes: none (spontaneous)

61. Nucleoside triphosphate pyrophosphorylase (xtp), EC 3.6.1.66
   H2O + XTP -> H+ + Diphosphate + Xanthosine 5'-phosphate  (cytosol)
   Genes: NZ_CP040530_1_1003

62. Linear diguanylate phosphodiesterase
   H2O + 5-Phosphoguanylyl(3->5)guanosine -> 2 GMP + H+  (cytosol)

63. Malonic semialdehyde reductase, EC 1.1.1.298
   H+ + Malonate semialdehyde + Nicotinamide adenine dinucleotide phosphate - reduced -> 3-Hydroxypropanoate + Nicotinamide adenine dinucleotide phosphate  (cytosol)
   Genes: NZ_CP040530_1_3117

64. Nucleoside-diphosphate kinase (ATP:GDP), EC 2.7.4.6
   ATP + GDP <-> ADP + GTP  (cytosol)
   Genes: NZ_CP040530_1_1820

65. Nucleoside-diphosphate kinase (ATP:UDP), EC 2.7.4.6
   ATP + UDP <-> ADP + UTP  (cytosol)
   Genes: NZ_CP040530_1_1820

66. Nucleoside triphosphate pyrophosphorylase (utp), EC 3.6.1.8
   H2O + UTP -> H+ + Diphosphate + UMP  (cytosol)
   Genes: NZ_CP040530_1_2256

67. Ribonucleoside triphosphate reductase  UTP, EC 1.17.4.2
   Reduced thioredoxin + UTP -> DUTP + H2O + Oxidized thioredoxin  (cytosol)
   Genes: NZ_CP040530_1_4740 or NZ_CP040530_1_943

68. Ribonucleoside-triphosphate reductase (UTP) (flavodoxin)
   UTP + Flavodoxin (reduced) - obsolete -> DUTP + H2O + Flavodoxin (oxidized) - obsolete  (cytosol)
   Genes: NZ_CP040530_1_3224 or NZ_CP040530_1_4741 or (NZ_CP040530_1_3224 and NZ_CP040530_1_4741)

69. Ribonucleoside-triphosphate reductase (UTP) (flavodoxin)
   2 Flavodoxin reduced + 2 H+ + UTP -> DUTP + 2 Flavodoxin semi oxidized + H2O  (cytosol)
   Genes: NZ_CP040530_1_3224 or NZ_CP040530_1_4741 or (NZ_CP040530_1_3224 and NZ_CP040530_1_4741)

70. Nicotinate-nucleotide adenylyltransferase, EC 2.7.7.18
   ATP + H+ + Nicotinate D-ribonucleotide <-> Deamino-NAD+ + Diphosphate  (cytosol)
   Genes: NZ_CP040530_1_4753 or NZ_CP040530_1_678

71. 5'-nucleotidase (CMP), EC 3.1.3.91
   CMP + H2O -> Cytidine + Phosphate  (cytosol)
   Genes: NZ_CP040530_1_3967

72. Cytidine deaminase, EC 3.5.4.5
   Cytidine + H+ + H2O -> Ammonium + Uridine  (cytosol)
   Genes: NZ_CP040530_1_4274

73. ATP:cytidine 5'-phosphotransferase, EC 2.7.1.48
   ATP + Cytidine -> ADP + CMP + H+  (cytosol)
   Genes: NZ_CP040530_1_2895

74. Cytidine kinase (GTP), EC 2.7.1.48
   Cytidine + GTP -> CMP + GDP + H+  (cytosol)
   Genes: NZ_CP040530_1_2895 or NZ_CP040530_1_383

75. 5'-nucleotidase (AMP), EC 3.1.3.5
   AMP + H2O -> Adenosine + Phosphate  (cytosol)
   Genes: NZ_CP040530_1_3967

76. Adenosine kinase, EC 2.7.1.74
   Adenosine + ATP -> ADP + AMP + H+  (cytosol)
   Genes: NZ_CP040530_1_1465 or NZ_CP040530_1_2292 or NZ_CP040530_1_662

77. Nucleoside-triphosphatase (GTP), EC 3.6.5.6
   GTP + H2O -> GDP + H+ + Phosphate  (cytosol)
   Genes: NZ_CP040530_1_1003 or NZ_CP040530_1_110

78. Nucleoside triphosphate pyrophosphorylase (gtp), EC 3.6.1.8
   GTP + H2O -> GMP + H+ + Diphosphate  (cytosol)
   Genes: NZ_CP040530_1_2256

79. Nucleoside triphosphate pyrophosphorylase (atp), EC 3.6.1.8
   ATP + H2O -> AMP + H+ + Diphosphate  (cytosol)
   Genes: NZ_CP040530_1_2256

80. Ribonucleoside-diphosphate reductase (ADP), EC 1.17.4.1
   ADP + Reduced thioredoxin -> DADP + H2O + Oxidized thioredoxin  (cytosol)
   Genes: NZ_CP040530_1_2929 or NZ_CP040530_1_3 or NZ_CP040530_1_4024 or NZ_CP040530_1_4190 or NZ_CP040530_1_89 or NZ_CP040530_1_943

81. Deoxyadenylate kinase, EC 2.7.4.3
   ATP + DAMP <-> ADP + DADP  (cytosol)
   Genes: NZ_CP040530_1_2292 or NZ_CP040530_1_4713

82. Nucleoside-diphosphate kinase (ATP:dADP), EC 2.7.4.6
   ATP + DADP <-> ADP + DATP  (cytosol)
   Genes: NZ_CP040530_1_1820

83. DATP amine hydrolysis (spontaneous)
   DATP + H+ + H2O -> DITP + Ammonium  (cytosol)
   Genes: none (spontaneous)

84. Nucleoside triphosphate pyrophosphorylase (ditp), EC 3.6.1.66
   DITP + H2O -> DIMP + H+ + Diphosphate  (cytosol)
   Genes: NZ_CP040530_1_1003 or NZ_CP040530_1_2256

85. 5'-nucleotidase (dIMP)
   DIMP + H2O -> Deoxyinosine + Phosphate  (cytosol)

86. Nucleoside triphosphate pyrophosphorylase (datp), EC 3.6.1.19
   DATP + H2O -> DAMP + H+ + Diphosphate  (cytosol)
   Genes: NZ_CP040530_1_2256

87. 5'-nucleotidase (dAMP), EC 3.1.3.89
   DAMP + H2O -> Deoxyadenosine + Phosphate  (cytosol)
   Genes: NZ_CP040530_1_3967

88. Ribonucleoside-diphosphate reductase (GDP), EC 1.17.4.1
   GDP + Reduced thioredoxin -> DGDP + H2O + Oxidized thioredoxin  (cytosol)
   Genes: NZ_CP040530_1_2929 or NZ_CP040530_1_3 or NZ_CP040530_1_4024 or NZ_CP040530_1_4190 or NZ_CP040530_1_89 or NZ_CP040530_1_943

89. Deoxyguanylate kinase (dGMP:ATP), EC 2.7.4.8
   ATP + DGMP <-> ADP + DGDP  (cytosol)
   Genes: NZ_CP040530_1_4751

90. Nucleoside-diphosphate kinase (ATP:dGDP), EC 2.7.4.6
   ATP + DGDP <-> ADP + DGTP  (cytosol)
   Genes: NZ_CP040530_1_1820

91. Nucleoside triphosphate pyrophosphorylase (dgtp), EC 3.6.1.19
   DGTP + H2O -> DGMP + H+ + Diphosphate  (cytosol)
   Genes: NZ_CP040530_1_2256

92. 5'-nucleotidase (dGMP), EC 3.1.3.89
   DGMP + H2O -> Deoxyguanosine + Phosphate  (cytosol)
   Genes: NZ_CP040530_1_3967

93. Nucleoside triphosphate tripolyhydrolase, EC 3.1.5.1
   DGTP + H2O -> Deoxyguanosine + Inorganic triphosphate  (cytosol)
   Genes: NZ_CP040530_1_1347

94. Ribonucleoside-diphosphate reductase (UDP), EC 1.17.4.1
   Reduced thioredoxin + UDP -> DUDP + H2O + Oxidized thioredoxin  (cytosol)
   Genes: NZ_CP040530_1_2929 or NZ_CP040530_1_3 or NZ_CP040530_1_4024 or NZ_CP040530_1_4190 or NZ_CP040530_1_89 or NZ_CP040530_1_943

95. Ribonucleoside triphosphate reductase  ATP, EC 1.17.4.2
   ATP + Reduced thioredoxin -> DATP + H2O + Oxidized thioredoxin  (cytosol)
   Genes: NZ_CP040530_1_4740 or NZ_CP040530_1_943

96. Ribonucleoside-triphosphate reductase (ATP) (flavodoxin)
   ATP + Flavodoxin (reduced) - obsolete -> DATP + H2O + Flavodoxin (oxidized) - obsolete  (cytosol)
   Genes: NZ_CP040530_1_3224 or NZ_CP040530_1_4741 or (NZ_CP040530_1_3224 and NZ_CP040530_1_4741)

97. Ribonucleoside-triphosphate reductase (ATP) (flavodoxin)
   ATP + 2 Flavodoxin reduced + 2 H+ -> DATP + 2 Flavodoxin semi oxidized + H2O  (cytosol)
   Genes: NZ_CP040530_1_3224 or NZ_CP040530_1_4741 or (NZ_CP040530_1_3224 and NZ_CP040530_1_4741)

98. Ribonucleoside triphosphate reductase  GTP, EC 1.17.4.2
   GTP + Reduced thioredoxin -> DGTP + H2O + Oxidized thioredoxin  (cytosol)
   Genes: NZ_CP040530_1_4740 or NZ_CP040530_1_943

99. Ribonucleoside-triphosphate reductase (GTP) (flavodoxin)
   GTP + Flavodoxin (reduced) - obsolete -> DGTP + H2O + Flavodoxin (oxidized) - obsolete  (cytosol)
   Genes: NZ_CP040530_1_3224 or NZ_CP040530_1_4741 or (NZ_CP040530_1_3224 and NZ_CP040530_1_4741)

100. Ribonucleoside-triphosphate reductase (GTP) (flavodoxin)
   2 Flavodoxin reduced + GTP + 2 H+ -> DGTP + 2 Flavodoxin semi oxidized + H2O  (cytosol)
   Genes: NZ_CP040530_1_3224 or NZ_CP040530_1_4741 or (NZ_CP040530_1_3224 and NZ_CP040530_1_4741)

Subsystem: Nucleotide Salvage Pathway